# Alanine, aspartate and glutamate metabolism - Dehalococcoides mccartyi GY50
KEGG pathway dmg00250
Organism: Dehalococcoides mccartyi GY50 (Prokaryotes > Bacteria > Chloroflexota > Dehalococcoides)
The steps and any description are KEGG's general ones. This genome's genes are matched to them by orthology.
Class: Metabolism > Amino acid metabolism

[Reactions]
- L-Glutamate <=> Ammonia + 2-Oxoglutarate. L-Glutamate + NADP+ + H2O <=> 2-Oxoglutarate + Ammonia + NADPH + H+ (R00248, EC 1.4.1.13). Catalysed by glutamate synthase (NADPH) small chain: gltA (GY50_0039).
- L-Glutamine + 2-Oxoglutarate => L-Glutamate. 2 L-Glutamate + NADP+ <=> L-Glutamine + 2-Oxoglutarate + NADPH + H+ (R00114, EC 1.4.1.13). Catalysed by glutamate synthase (NADPH) small chain: gltA.
- L-Glutamate => L-Glutamine. ATP + L-Glutamate + Ammonia <=> ADP + Orthophosphate + L-Glutamine (R00253, EC 6.3.1.2). Catalysed by glutamine synthetase: glnA (GY50_1402), glnA (GY50_1359), glnA (GY50_0956).
- L-Glutamine => Ammonia + L-Glutamate. L-Glutamine + H2O <=> L-Glutamate + Ammonia (R00256, EC 3.5.1.2, 6.3.5.5). Catalysed by carbamoyl-phosphate synthase large subunit: carB (GY50_1006); carbamoyl-phosphate synthase small subunit: carA (GY50_1005); phosphoribosylformylglycinamidine synthase subunit PurQ / glutaminase: purQ (GY50_0303).
- L-Glutamine => Carbamoyl phosphate. 2 ATP + L-Glutamine + HCO3- + H2O <=> 2 ADP + Orthophosphate + L-Glutamate + Carbamoyl phosphate (R00575, EC 6.3.5.5). Catalysed by carbamoyl-phosphate synthase large subunit: carB; carbamoyl-phosphate synthase small subunit: carA.
- L-Glutamine => D-Glucosamine 6-phosphate. L-Glutamine + D-Fructose 6-phosphate <=> L-Glutamate + D-Glucosamine 6-phosphate (R00768, EC 2.6.1.16). Catalysed by glutamine---fructose-6-phosphate transaminase (isomerizing): glmS (GY50_0457).
- L-Glutamine => 5-Phosphoribosylamine. 5-Phosphoribosylamine + Diphosphate + L-Glutamate <=> L-Glutamine + 5-Phospho-alpha-D-ribose 1-diphosphate + H2O (R01072, EC 2.4.2.14). Catalysed by amidophosphoribosyltransferase: purF (GY50_1252).
- Pyruvate => L-Alanine. L-Alanine + NAD+ + H2O <=> Pyruvate + Ammonia + NADH + H+ (R00396, EC 1.4.1.1). Catalysed by alanine dehydrogenase: arcB (GY50_0163).
- L-Aspartate => Oxaloacetate. L-Aspartate + H2O + Oxygen <=> Oxaloacetate + Ammonia + Hydrogen peroxide (R00357, EC 1.4.3.16). Catalysed by L-aspartate oxidase: GY50_1221.
- L-Aspartate => N6-(1,2-Dicarboxyethyl)-AMP. GTP + IMP + L-Aspartate <=> GDP + Orthophosphate + N6-(1,2-Dicarboxyethyl)-AMP (R01135, EC 6.3.4.4). Catalysed by adenylosuccinate synthase: purA (GY50_0858).
- N6-(1,2-Dicarboxyethyl)-AMP => Fumarate. N6-(1,2-Dicarboxyethyl)-AMP <=> Fumarate + AMP (R01083, EC 4.3.2.2). Catalysed by adenylosuccinate lyase: purB (GY50_0754).
- L-Aspartate => N-Carbamoyl-L-aspartate. Carbamoyl phosphate + L-Aspartate <=> Orthophosphate + N-Carbamoyl-L-aspartate (R01397, EC 2.1.3.2). Catalysed by aspartate carbamoyltransferase catalytic subunit: pyrB (GY50_1003).
- L-Aspartate => N-(L-Arginino)succinate. ATP + L-Citrulline + L-Aspartate <=> AMP + Diphosphate + N-(L-Arginino)succinate (R01954, EC 6.3.4.5). Catalysed by argininosuccinate synthase: argG (GY50_1091).
- N-(L-Arginino)succinate => Fumarate. N-(L-Arginino)succinate <=> Fumarate + L-Arginine (R01086, EC 4.3.2.1). Catalysed by argininosuccinate lyase: argH (GY50_1092).
